One subsystem of iNS937 (AdrianoSilva19/Lipid_GEM), a genome-scale metabolic model of an organism or community that the file does not name: 7 reactions and 1 gene.

reaction | equation | compartment | EC | gene rule | PMID
protein-linked hydroxyproline transport (Golgi) | trans-4-Hydroxy-L-proline (protein-linked) [cytoplasm] <-> trans-4-Hydroxy-L-proline (protein-linked) [Golgi] | several | - | - | -
S-Adenosylhomocysteine transport, Golgi | S-Adenosyl-L-homocysteine [cytoplasm] <-> S-Adenosyl-L-homocysteine [Golgi] | several | - | - | -
S-Adenosyl-L-methionine transport (Golgi) | S-Adenosyl-L-methionine [cytoplasm] <-> S-Adenosyl-L-methionine [Golgi] | several | - | - | -
proton transport, Golgi | H+ [Golgi] <-> H+ [cytoplasm] | several | - | - | -
UDP-arabinose transport (Golgi) | UDP-L-arabinose [cytoplasm] <-> UDP-L-arabinose [Golgi] | several | - | - | -
UDP-galactose transporter, Golgi | UDP-galactose [cytoplasm] <-> UDP-galactose [Golgi] | several | - | evm.model.NODE_11837_length_92417_cov_28.714565.23 | -
udp intracellular transport, golgi | H+ [cytoplasm] + UDP [cytoplasm] <-> UDP [Golgi] | several | - | - | -

Subsystem: Transport, Golgi